One subsystem of SRR9205598.asm1 (Gibbons-Lab/2021_microbiome_course_data), a genome-scale metabolic model of an organism or community that the file does not name: 3 reactions and 4 genes.
The model file names no subsystems; reactions are grouped by the subsystem or pathway that their identifiers have in BiGG, VMH, KEGG or MetaCyc, so a group may be only a fragment of its pathway.

- Oxidized ferredoxin + Hydrogen → Reduced ferredoxin + 2 H+ in the cytosol. FNRR3, encoded by k141_167_2 or k141_8_23.
- 4.5 H+ [cytosol] + NADH [cytosol] + Ubiquinone-8 [cytosol] → 3.5 H+ [extracellular space] + NAD+ [cytosol] + Ubiquinol-8 [cytosol]. NADH dehydrogenase (ubiquinone-8 & 3.5 protons) (EC 1.6.5.3), encoded by k141_167_1 and k141_167_2 and k141_167_3.
- H+ + NADPH + Succinyl-CoA ⇌ CoA + NADP+ + Succinic semialdehyde in the cytosol. Succinyl-coA reductase (NADPH) (EC 1.2.1.76), no gene assigned.

Genes: k141_167_2, k141_8_23, k141_167_1, k141_167_3

Subsystem: Oxidoreduction of electron transfer metabolites